Lactobacillus plantarum strain XJ25 (Tjmoutinho/Lactobacillus): genome-scale metabolic model of Lactiplantibacillus plantarum
File 1590.290.xml in the GitHub repository Tjmoutinho/Lactobacillus.

The model has 1117 reactions, 1153 metabolites and 661 genes. Metabolites by compartment: cytosol 1053, extracellular 100.
The model file names no subsystems; reactions are grouped by the subsystem or pathway that their identifiers have in BiGG, VMH, KEGG or MetaCyc, so a group may be only a fragment of its pathway.

Subsystems (reactions, genes):
- Reactions with no subsystem: 286, 243
- Transport: 108, 115
- Exchange and demand reactions: 101, 0
- Purine metabolism: 46, 39
- Pyrimidine metabolism: 42, 39
- Glycolysis / Gluconeogenesis: 22, 42
- Arginine and proline metabolism: 21, 18
- Glycine, serine and threonine metabolism: 21, 29
- Fatty acid biosynthesis: 18, 5
- Cysteine and methionine metabolism: 17, 18
- Porphyrin and chlorophyll metabolism: 17, 4
- Galactose metabolism: 16, 21
- Phenylalanine, tyrosine and tryptophan biosynthesis: 16, 13
- Pentose phosphate pathway: 16, 23
- Histidine metabolism: 15, 15
- Amino sugar and nucleotide sugar metabolism: 15, 18
- Alanine, aspartate and glutamate metabolism: 14, 20
- Pentose and glucuronate interconversions: 12, 17
- Pantothenate and CoA biosynthesis: 11, 8
- One carbon pool by folate: 11, 7
- Folate biosynthesis: 10, 8
- Starch and sucrose metabolism: 10, 15
- Glycerophospholipid metabolism: 10, 10
- Terpenoid backbone biosynthesis: 9, 13
- Pyruvate metabolism: 9, 18
- Fructose and mannose metabolism: 9, 11
- Propanoate metabolism: 8, 13
- Riboflavin metabolism: 8, 6
- Thiamine metabolism: 8, 7
- Glyoxylate and dicarboxylate metabolism: 8, 7
- Nicotinate and nicotinamide metabolism: 8, 9
- Peptidoglycan biosynthesis: 7, 5
- Streptomycin biosynthesis: 7, 8
- Lysine biosynthesis: 7, 4
- Vitamin B6 metabolism: 7, 4
- Naphthalene degradation: 7, 6
- Ubiquinone and other terpenoid-quinone biosynthesis: 7, 8
- Anthocyanin biosynthesis: 6, 1
- Glutathione metabolism: 5, 5
- Sphingolipid metabolism: 5, 4
- beta-Alanine metabolism: 4, 4
- Atrazine degradation: 4, 3
- Retinol metabolism: 4, 6
- Carbon fixation in photosynthetic organisms: 4, 7
- Glycerolipid metabolism: 4, 9
- Methane metabolism: 3, 5
- Phenylalanine metabolism: 3, 4
- Phosphonate and phosphinate metabolism: 3, 3
- Taurine and hypotaurine metabolism: 3, 5
- Geraniol degradation: 3, 1
- Steroid biosynthesis: 3, 1
- Lysine degradation: 3, 2
- Aminobenzoate degradation: 3, 2
- Valine, leucine and isoleucine degradation: 3, 1
- superpathway of chorismate metabolism: 3, 2
- Drug metabolism - cytochrome P450: 3, 5
- Tryptophan metabolism: 3, 2
- D-Glutamine and D-glutamate metabolism: 3, 3
- Limonene and pinene degradation: 2, 1
- Ascorbate and aldarate metabolism: 2, 2
- Inositol phosphate metabolism: 2, 1
- Primary bile acid biosynthesis: 2, 4
- Arachidonic acid metabolism: 2, 1
- Ether lipid metabolism: 2, 1
- Polycyclic aromatic hydrocarbon degradation: 2, 1
- Chloroalkane and chloroalkene degradation: 2, 5
- Fatty Acid Degradation: 2, 5
- D-Alanine metabolism: 2, 2
- Carotenoid biosynthesis: 2, 2
- Glycosphingolipid biosynthesis - ganglio series: 2, 2
- Benzoate degradation: 2, 1
- Zeatin biosynthesis: 2, 1
- Drug metabolism - other enzymes: 2, 2
- Tyrosine metabolism: 2, 10
- Biosynthesis of siderophore group nonribosomal peptides: 1, 1
- S-adenosyl-L-methionine cycle I: 1, 1
- superpathway of purines degradation in plants: 1, 1
- homospermidine biosynthesis: 1, 1
- (aminomethyl)phosphonate degradation: 1, 1
- Tropane, piperidine and pyridine alkaloid biosynthesis: 1, 1
- pyruvate fermentation to opines: 1, 1
- L-proline biosynthesis II (from arginine): 1, 4
- poly(ribitol phosphate) wall teichoic acid biosynthesis I (B. subtilis): 1, 1
- fructan biosynthesis: 1, 2
- glycerol degradation I: 1, 5
- citrate lyase activation: 1, 1
- Clavulanic acid biosynthesis: 1, 2
- Synthesis and degradation of ketone bodies: 1, 1
- Lipoic acid metabolism: 1, 2
- succinoglycan biosynthesis: 1, 3
- Flavone and flavonol biosynthesis: 1, 2
- Butanoate metabolism: 1, 2
- rubber biosynthesis: 1, 1
- Nitrogen metabolism: 1, 1
- sophoraflavanone G biosynthesis: 1, 1
- galactitol degradation: 1, 1
- glycerol degradation V: 1, 4
- heterolactic fermentation: 1, 2
- ATP biosynthesis: 1, 4
- Citrate cycle (TCA cycle): 1, 1
- Lipopolysaccharide biosynthesis: 1, 1
- superpathway of methylglyoxal degradation: 1, 2
- aerobic respiration I (cytochrome c): 1, 1
- dibenzothiophene desulfurization: 1, 3
- lactose degradation II: 1, 1
- Cyanoamino acid metabolism: 1, 1
- ophiobolin F biosynthesis: 1, 3
- Metabolism of xenobiotics by cytochrome P450: 1, 5
- L-methionine salvage from L-homocysteine: 1, 1
- L-lysine biosynthesis V: 1, 1
- Sesquiterpenoid and triterpenoid biosynthesis: 1, 1
- Styrene degradation: 1, 1
- C5-Branched dibasic acid metabolism: 1, 1
- sedoheptulose bisphosphate bypass: 1, 3
- pentose phosphate pathway (oxidative branch) I: 1, 1
- superpathway of pentose and pentitol degradation: 1, 1
- enterobacterial common antigen biosynthesis: 1, 0
- L-isoleucine degradation I: 1, 0
- superpathway of ergosterol biosynthesis I: 1, 0
- L-leucine degradation I: 1, 0

Biomass reaction GramPositiveBiomass auto biomass: 41.2914 ATP + 0.00793966 NAD + 0.00793966 NADP + 0.00793966 CoA + 0.00793966 FAD + 0.00793966 Pyridoxal phosphate + 0.00793966 S-Adenosyl-L-methionine + 0.261005 L-Glutamate + 0.00793966 Heme + 0.00793966 Mn2+ + 0.409331 Glycine + 0.00793966 Zn2+ + 0.267561 L-Alanine + 0.0424026 GTP + 0.323695 L-Lysine + 0.148326 L-Aspartate + 0.00793966 GSH + 0.00793966 Sulfate + 0.193398 L-Arginine + 0.0261242 CTP + 0.261005 L-Glutamine + 0.216753 L-Serine + 0.00793966 TPP + 0.00793966 Cu2+ + 0.113498 L-Methionine + 0.0282247 UTP + 0.00793966 Ca2+ + 0.0544956 L-Tryptophan + 0.176189 L-Phenylalanine + 41.257 H+ + 0.11104 L-Tyrosine + 0.056954 L-Cysteine + 0.00793966 Tetrahydrofolate + 0.00793966 Cl- + 0.34746 L-Leucine + 0.0149156 dATP + 0.00793966 Putrescine + 0.0819482 L-Histidine + 0.161028 L-Proline + 0.148326 L-Asparagine + 0.00793966 Co2+ + 0.307716 L-Valine + 0.186842 L-Threonine + 0.00793966 Calomide + 0.00793966 10-Formyltetrahydrofolate + 0.00793966 K+ + 0.00793966 Riboflavin + 0.0119593 dGTP + 0.00793966 Mg + 0.00793966 Spermidine + 0.270429 L-Isoleucine + 0.00793966 5-Methyltetrahydrofolate + 0.0119593 dCTP + 0.0149156 TTP + 0.00793966 Siroheme + 0.00180606 Bactoprenyl diphosphate + 0.00793966 Fe2+ + 0.00793966 fe3 + 0.00180606 tcam + 0.00793966 ACP + 0.00793966 2-Demethylmenaquinone 8 + 0.00793966 Menaquinone 8 + 0.00858713 phosphatidylethanolamine dioctadecanoyl + 0.00858713 Phosphatidylglycerol dioctadecanoyl + 0.00793966 Ubiquinone-8 + 0.00180606 Peptidoglycan polymer (n subunits) + 0.00180606 glycerol teichoic acid (n=45), linked, unsubstituted + 0.00180606 glycerol teichoic acid (n=45), linked, D-ala substituted + 0.00180606 glycerol teichoic acid (n=45), linked, glucose substituted + 0.00858713 Diisoheptadecanoylphosphatidylethanolamine + 0.00858713 Dianteisoheptadecanoylphosphatidylethanolamine + 0.00858713 Diisoheptadecanoylphosphatidylglycerol + 0.00858713 Dianteisoheptadecanoylphosphatidylglycerol + 0.00180606 Stearoyllipoteichoic acid (n=24), linked, unsubstituted + 0.00180606 Isoheptadecanoyllipoteichoic acid (n=24), linked, unsubstituted + 0.00180606 Anteisoheptadecanoyllipoteichoic acid (n=24), linked, unsubstituted + 0.00180606 Stearoyllipoteichoic acid (n=24), linked, glucose substituted + 0.00180606 Isoheptadecanoyllipoteichoic acid (n=24), linked, glucose substituted + 0.00180606 Anteisoheptadecanoyllipoteichoic acid (n=24), linked, glucose substituted + 0.00180606 Stearoyllipoteichoic acid (n=24), linked, N-acetyl-D-glucosamine + 0.00180606 Isoheptadecanoyllipoteichoic acid (n=24), linked, N-acetyl-D-glucosamine + 0.00180606 Anteisoheptadecanoyllipoteichoic acid (n=24), linked, N-acetyl-D-glucosamine + 0.00180606 Stearoyllipoteichoic acid (n=24), linked, D-alanine substituted + 0.00180606 Isoheptadecanoyllipoteichoic acid (n=24), linked, D-alanine substituted + 0.00180606 Anteisoheptadecanoyllipoteichoic acid (n=24), linked, D-alanine substituted + 0.00858713 Stearoylcardiolipin (B. subtilis) + 0.00858713 Isoheptadecanoylcardiolipin (B. subtilis) + 0.00858713 Anteisoheptadecanoylcardiolipin (B. subtilis) + Protein biosynthesis + DNA replication + RNA transcription => 45.354 H2O + 41.257 ADP + 41.2491 Phosphate + 0.184896 PPi + 0.00793966 Dimethylbenzimidazole + 0.00793966 Cobinamide + Biomass + 0.00793966 apo-ACP + 0.00722423 Peptidoglycan polymer (n-1 subunits)